SRR22360825_bin.2 (ParkinsonLab/Chicken_microbiome): glycogen degradation II
Organism: an organism or community that the file does not name
8 reactions and 2 genes.

- Ribose 1-phosphate <-> ribose-5-phosphate in the cytosol. D-Ribose 1,5-phosphomutase (EC 5.4.2.7, 2.7.5.6), encoded by k141_141960_2593_1421. MetaNetX MNXR106810.
- alpha-D-Hexose 1-phosphate <-> alpha-D-Hexose 6-phosphate in the cytosol. alpha-D-Hexose 1-phosphate 1,6-phosphomutase (EC 5.4.2.2, 2.7.5.1), no gene assigned. KEGG R03319; MetaNetX MNXR108091.
- Phosphate + Starch -> Glucose-1-phosphate + Amylose in the cytosol. 1,4-alpha-D-Glucan:orthophosphate alpha-D-glucosyltransferase (EC 2.4.1.1), encoded by k141_59907_4483_2066.
- Glucose-1-phosphate <-> D-glucose-6-phosphate in the cytosol. alpha-D-Glucose 1-phosphate 1,6-phosphomutase (EC 5.4.2.2, 2.7.5.1), no gene assigned. KEGG R08639; MetaNetX MNXR102548.
- Phosphate + branching glycogen <-> Glucose-1-phosphate + glycogen(n-1)branch in the cytosol. glycogen phosphorylase (EC 2.4.1.1), encoded by k141_59907_4483_2066.
- Glucose-1-phosphate <-> beta-D-Glucose 6-phosphate in the cytosol. alpha-D-glucose 1,6-phosphomutase (EC 5.4.2.2, 2.7.5.1), no gene assigned.
- Ribose 1-phosphate <-> alpha-D-Ribose 5-phosphate in the cytosol. D-Ribose 1,5-phosphomutase (EC 5.4.2.7, 2.7.5.6), encoded by k141_141960_2593_1421.
- Phosphate + Dextrin -> Glucose-1-phosphate + Amylose in the cytosol. R06185 (EC 2.4.1.1), encoded by k141_59907_4483_2066.

Genes: k141_141960_2593_1421, k141_59907_4483_2066